AGORA2 Bacillus cereus ISP3191: Phenylalanine metabolism
Organism: Bacillus cereus ISP3191
18 reactions and 30 genes.

- D-Erythrose 4-phosphate + Water + Phosphoenolpyruvate → 2-Dehydro-3-deoxy-D-arabino-heptonate 7-phosphate + hydrogenphosphate in the cytosol. 3-deoxy-D-arabino-heptulosonate 7-phosphate synthetase (EC 4.1.2.15), encoded by unknown genes and IGW_RS09900.
- 2-Dehydro-3-deoxy-D-arabino-heptonate 7-phosphate → 3-Dehydroquinate + hydrogenphosphate in the cytosol. 3-dehydroquinate synthase (EC 4.2.3.4), encoded by WP_000526836.1 or IGW_RS16640.
- 3-Dehydroquinate → 3-Dehydroshikimate + Water in the cytosol. 3-dehydroquinate dehydratase, irreversible (EC 4.2.1.10), encoded by IGW_RS03490 or WP_000757087.1.
- 3-Dehydroshikimate → Protocatechuate + Water in the cytosol. 3-Dehydroshikimate hydro-lyase (EC 4.2.1.118), encoded by WP_000877695.1.
- 3-Dehydroshikimate + proton + Nicotinamide adenine dinucleotide phosphate - reduced ⇌ Nicotinamide adenine dinucleotide phosphate + Shikimate in the cytosol. shikimate dehydrogenase (EC 1.1.1.25), encoded by IGW_RS02810 or WP_000812095.1.
- ATP + Shikimate → ADP + proton + Shikimate 5-phosphate in the cytosol. shikimate kinase (EC 2.7.1.71), encoded by 1053216.3.647_1.peg.
- Phosphoenolpyruvate + Shikimate 5-phosphate ⇌ 5-O-(1-Carboxyvinyl)-3-phosphoshikimate + hydrogenphosphate in the cytosol. 3-phosphoshikimate 1-carboxyvinyltransferase (EC 2.5.1.19), encoded by 1053216.3.1966.peg.
- 5-O-(1-Carboxyvinyl)-3-phosphoshikimate → chorismate + hydrogenphosphate in the cytosol. chorismate synthase (EC 4.2.3.5), encoded by 1053216.3.1963_9.peg or 1053216.3.3334.peg.
- chorismate → Prephenate in the cytosol. chorismate mutase (EC 5.4.99.5), encoded by 1053216.3.1962_10.peg.
- L-Arogenate + Oxaloacetate ⇌ L-aspartate + Prephenate in the cytosol. L-arogenate:2-oxoglutarate aminotransferase (EC 2.6.1.57), encoded by 1053216.3.1964_17_20.peg or 1053216.3.1964_17_20.peg or 1053216.3.2172_21.peg or 1053216.3.2289_21.peg or 1053216.3.2314_21.peg or 1053216.3.3305_16_21.peg or 1053216.3.3305_16_21.peg or 1053216.3.3332_17_20.peg or 1053216.3.3332_17_20.peg.
- proton + Prephenate → Carbon dioxide + Water + keto-phenylpyruvate in the cytosol. prephenate dehydratase (EC 4.2.1.51), encoded by 1053216.3.453_13.peg.
- 2-Oxoglutarate + D-Phenylalanine ⇌ D-Glutamate + keto-phenylpyruvate in the cytosol. D-Phenylalanine:2-oxoglutarate aminotransferase, encoded by WP_000312966.1 or WP_000648359.1.
- 2-Oxoglutarate + L-phenylalanine ⇌ L-glutamate + keto-phenylpyruvate in the cytosol. Phenylalanine Transaminase (EC 2.6.1.1, 2.6.1.42, 2.6.1.5, 2.6.1.57, 2.6.1.58, 2.6.1.9), encoded by 1053216.3.1964_17_20.peg or 1053216.3.1964_17_20.peg or 1053216.3.2172_21.peg or 1053216.3.2289_21.peg or 1053216.3.2314_21.peg or 1053216.3.3305_16_21.peg or 1053216.3.3305_16_21.peg or 1053216.3.3332_17_20.peg or 1053216.3.3332_17_20.peg.
- O2 + keto-phenylpyruvate → 2-Hydroxyphenylacetate + Carbon dioxide in the cytosol. Phenylpyruvate:Oxygen Oxidoreductase (Hydroxylating, Decarboxylating) (EC 1.13.11.27), encoded by (WP_000810913.1 or IGW_RS22985) or (WP_000810913.1 or IGW_RS22985).
- 2 L-dopa ⇌ 2 3-(4-hydroxyphenyl)pyruvate + 2 Ammonium in the cytosol. 3,4-dihydroxy-L-phenylalanine:oxygen oxidoreductase (deaminating), encoded by WP_000495263.1.
- N-methyltyraminium + S-Adenosyl-L-methionine → Hordenine + S-Adenosyl-L-homocysteine + proton in the cytosol. HMR_6802 (EC 2.1.1.-), encoded by WP_000444380.1 or IGW_RS18220.
- Acetyl-CoA + L-phenylalanine ⇌ Coenzyme A + proton + N-Acetyl-L-phenylalanine in the cytosol. Acetyl-CoA:L-phenylalanine N-acetyltransferase, encoded by WP_000076824.1.
- L-phenylalanine ⇌ trans-Cinnamate + Ammonium in the cytosol. L-Phenylalanine ammonia-lyase, encoded by WP_000631848.1 or IGW_RS06570.

Genes: 1053216.3.1962_10.peg, 1053216.3.1963_9.peg, 1053216.3.3334.peg, IGW_RS09900, WP_000495263.1, WP_000526836.1, IGW_RS16640, IGW_RS03490, WP_000757087.1, WP_000877695.1, WP_000444380.1, IGW_RS18220, 1053216.3.1964_17_20.peg, 1053216.3.2172_21.peg, 1053216.3.2289_21.peg, 1053216.3.2314_21.peg, 1053216.3.3305_16_21.peg, 1053216.3.3332_17_20.peg, WP_000312966.1, WP_000648359.1, WP_000076824.1, 1053216.3.453_13.peg, WP_000810913.1, IGW_RS22985, 1053216.3.1966.peg, WP_000631848.1, IGW_RS06570, IGW_RS02810, WP_000812095.1, 1053216.3.647_1.peg